Vitamin B6 metabolism in Citrobacter amalonaticus
Subsystem of KBase model GCF_001558935.1, a genome-scale metabolic model of Citrobacter amalonaticus. It holds 12 reactions and 13 genes.
The model file names no subsystems; reactions are grouped by the subsystem or pathway that their identifiers have in BiGG, VMH, KEGG or MetaCyc, so a group may be only a fragment of its pathway.

- 1-deoxy-D-xylulose5-phosphate + 3-Amino-2-oxopropyl phosphate => 2 H2O + Phosphate + H+ + Pyridoxine phosphate in the cytosol. pyridoxine 5'-phosphate synthase (EC 2.6.99.2), encoded by AL524_RS09395.
- ATP + Pyridoxol <=> ADP + H+ + Pyridoxine phosphate in the cytosol. ATP:pyridoxine 5'-phosphotransferase (EC 2.7.1.-, 2.7.1.35), encoded by AL524_RS10060 and AL524_RS15925.
- O2 + Pyridoxine phosphate => Pyridoxal phosphate + H2O2 in the cytosol. Pyridoxine 5-phosphate:oxygen oxidoreductase (deaminating) (EC 1.4.3.5), encoded by AL524_RS15935.
- ATP + Pyridoxal <=> ADP + Pyridoxal phosphate + H+ in the cytosol. ATP:pyridoxal 5'-phosphotransferase (EC 2.7.1.35), encoded by AL524_RS10060 and AL524_RS15925.
- H2O + NAD + D-Erythrose4-phosphate => NADH + 2 H+ + 4-Phosphoerythronate in the cytosol. D-erythrose 4-phosphate:NAD+ oxidoreductase (EC 1.2.1.72), encoded by (AL524_RS14800 and AL524_RS16660 and AL524_RS13910) or AL524_RS22845.
- NAD + 4-Phosphoerythronate <=> NADH + H+ + 2-Oxo-3-hydroxy-4-phosphobutanoate in the cytosol. 4-phospho-D-erythronate:NAD+ 2-oxidoreductase (EC 1.1.1.290), encoded by AL524_RS10620.
- 2-Oxoglutarate + 4-(Phosphonooxy)-threonine <=> L-Glutamate + 2-Oxo-3-hydroxy-4-phosphobutanoate in the cytosol. O-Phospho-4-hydroxy-L-threonine:2-oxoglutarate aminotransferase (EC 2.6.1.52), encoded by AL524_RS18230.
- NAD + 4-(Phosphonooxy)-threonine <=> NADH + H+ + 2-Amino-3-oxo-4-phosphonooxybutyrate in the cytosol. NAD-dependent threonine 4-phosphate dehydrogenase (EC 1.1.1.262), encoded by AL524_RS22040 and AL524_RS22395.
- H2O + 4-(Phosphonooxy)-threonine => Phosphate + 4-Hydroxy-L-threonine in the cytosol. O-Phospho-4-hydroxy-L-threonine phospho-lyase (adding water) (EC 4.2.3.1), encoded by AL524_RS22705.
- ATP + PM <=> ADP + H+ + Pyridoxamine phosphate in the cytosol. ATP:pyridoxal 5'-phosphotransferase (EC 2.7.1.35), encoded by AL524_RS10060 and AL524_RS15925.
- H2O + O2 + Pyridoxamine phosphate => NH3 + Pyridoxal phosphate + H2O2 in the cytosol. Pyridoxamine-5'-phosphate:oxygen oxidoreductase (deaminating) (EC 1.4.3.5), encoded by AL524_RS15935.
- L-Glutamine + Glyceraldehyde3-phosphate + D-Ribulose5-phosphate => 3 H2O + Phosphate + Pyridoxal phosphate + L-Glutamate + H+ in the cytosol. Pyridoxal 5-phosphate synthase, no gene assigned.

Genes: AL524_RS09395, AL524_RS14800, AL524_RS16660, AL524_RS13910, AL524_RS22845, AL524_RS15935, AL524_RS22040, AL524_RS22395, AL524_RS10620, AL524_RS10060, AL524_RS15925, AL524_RS22705, AL524_RS18230